519441.6 (emmamglass/Bacterial_Pathogens_GENRE_Database): Reactions with no subsystem
Organism: Streptobacillus moniliformis DSM 12112
115 reactions and 73 genes.
The model names genes by KEGG entries, such as ppsy:AOC04_12150. These are probably homologs, not this organism's own genes.

1. (Deoxyribonucleotide)n:5'-phospho-(deoxyribonucleotide)m ligase (AMP-forming) (rxn15042_c), EC 6.5.1.1
   DNA 5'-phosphate + ATP <=> AMP + DNA + PPi  (cytosol)
   Genes: ppsy:AOC04_12150

2. (Deoxyribonucleotide)n:5'-phospho-(deoxyribonucleotide)m ligase (AMP-forming, NMN-forming) (rxn15043_c), EC 6.5.1.2
   NAD + DNA 5'-phosphate <=> AMP + Nicotinamide ribonucleotide + DNA  (cytosol)
   Genes: smf:Smon_0947 or eex:EZJ17_02505 or rum:CK1_05510

3. ATP:N-acetyl-D-glucosamine 1-phosphotransferase (rxn15882_c), EC 2.7.1.162
   N-Acetyl-beta-D-glucosamine + ATP <=> 2-acetamido-2-deoxy-1-O-phosphonato-alpha-D-glucopyranose + ADP + H+  (cytosol)
   Genes: labp:FJ695_01545 or sgn:SGRA_0649

4. ATP:adenylylsulfate 3'-phosphotransferase (rxn03372_c), EC 2.7.1.25
   Adenylylselenate + ATP <=> 3'-Phosphoadenylylselenate + ADP + H+  (cytosol)
   Genes: aol:S58_11700 or ahu:A6A40_03165 or boi:BLM15_06860 or pmob:HG718_01310 or ctyk:CTK_C12920

5. L-lysine:[tRNA(Ile2)]-cytidine34 ligase (AMP-forming) (rxn16439_c), EC 6.3.4.19
   [tRNA(Ile2)]-cytidine34 + L-Lysine + ATP <=> [tRNA(Ile2)]-lysidine34 + H2O + PPi + AMP  (cytosol)
   Genes: taf:THA_441 or smf:Smon_0631 or aft:BBF96_15210

6. tRNA-guanine:queuine tRNA-ribosyltransferase (rxn06485_c), EC 2.4.2.29
   Base Q + tRNA guanine <=> tRNA queuine + Guanine  (cytosol)
   Genes: smf:Smon_0820 or psf:PSE_3210

7. dTDPglucose 4-epimerase (rxn32605_c), EC 5.1.3.2
   dTDPglucose <=> dTDP-galactose  (cytosol)
   Genes: smf:Smon_0322

8. Purine-Nucleoside:Phosphate Ribosyltransferase (rxn01684_c), EC 2.4.2.1
   Purine + Ribose 1-phosphate => Nebularine + Phosphate  (cytosol)
   Genes: smf:Smon_0510 or smf:Smon_0760

9. [enzyme]-S-sulfanylcysteine:tRNA-uridine sulfurtransferase(ATP-hydrolysing) (rxn14132_c), EC 2.8.1.4
   tRNA uridine + C15812 + ATP <=> tRNA containing s2U + C15811 + PPi + AMP  (cytosol)
   Genes: crh:A353_039 or smf:Smon_0856

10. tRNA uridine 5-carboxymethylaminomethyl modification (rxn14208_c)
   5-Formyltetrahydrofolate + Glycine + AH2 + tRNA containing s2U <=> tRNA containing cnm5s2U + H2O + Tetrahydrofolate + A  (cytosol)
   Genes: lsz:JCM16776_2003 or smf:Smon_0097 or seu:SEQ_1365 or smf:Smon_0951 or elt:FGE20_10190 or coj:CORN_0570 or rvi:RVIR1_14810 or baj:BCTU_008 or smf:Smon_1128

11. R04242_c (rxn31447_c)
   2 H+ + 3 THF-L-glutamate <=> 3 Tetrahydrofolate + Poly-L-glutamate  (cytosol)

12. Nadph:Acceptor Oxidoreductase (rxn05797_c), EC 1.6.99.1
   NADPH + H+ + A <=> NADP + AH2  (cytosol)
   Genes: smf:Smon_1392

13. Nitric-oxide:(acceptor) oxidoreductase (rxn05795_c), EC 1.7.2.1
   A + 2 H2O + 2 NO <=> AH2 + 2 Nitrite  (cytosol)

14. RXN-1161 (rxn28196_c), EC 1.7.7.-
   6 Reduced-ferredoxins + Nitrite <=> 6 Oxidized-ferredoxins + H2O + NH3  (cytosol)

15. SULFITE-REDUCTASE-(FERREDOXIN)-RXN (rxn31085_c)
   H2S + 6 Oxidized-ferredoxins <=> Sulfite + 6 Reduced-ferredoxins  (cytosol)

16. rxn41598_c, EC 1.18.6.2
   40 H2O + 40 ATP + N2 + 12 Reduced-ferredoxins <=> 40 ADP + 40 Phosphate + 2 NH3 + 26 H+ + 3 H2 + 12 Oxidized-ferredoxins  (cytosol)

17. glutathione-disulfide reductase (rxn34789_c), EC 1.8.1.7
   NADH + H+ + Oxidized glutathione <=> NAD + 2 GSH  (cytosol)
   Genes: llm:llmg_2331

18. N-Acetylmuramoyl-Ala amidohydrolase (rxn02875_c), EC 3.5.1.28
   N-Acetylmuramoyl-Ala + H2O <=> N-Acetyl-D-muramoate + L-Alanine  (cytosol)
   Genes: roc:HF520_02550 or asb:RATSFB_0177 or btn:BTF1_32901 or cth:Cthe_0605 or smf:Smon_0714

19. Protein synthesis (B. subtilis) (rxn05296_c)
   0.4928 L-Glutamate + 0.7723 Glycine + 0.5051 L-Alanine + 0.6114 L-Lysine + 0.2801 L-Aspartate + 0.3653 L-Arginine + 0.4928 L-Glutamine + 0.4091 L-Serine + 0.2145 L-Methionine + 0.1028 L-Tryptophan + 0.3329 L-Phenylalanine + 0.2097 L-Tyrosine + 0.1073 L-Cysteine + 0.6555 L-Leucine + 0.1546 L-Histidine + 0.3041 L-Proline + 0.2801 L-Asparagine + 0.5807 L-Valine + 0.3526 L-Threonine + 0.5107 L-Isoleucine <=> Protein  (cytosol)

20. rxn05787 (rxn05787_c)
   Protein <=> L-Glutamyl-tRNA-Glu  (cytosol)

21. Glutamyl-tRNA synthetase, mitochondrial (rxn13032_c)
   ATP + L-Glutamate <=> PPi + AMP + L-Glutamyl-tRNA-Glu  (cytosol)

22. L Glutamate Trna Glu Ligase Amp Forming (rxn31475_c)
   33 ATP + 26 L-Glutamate + 12 tRNA-Glu <=> 22 PPi + 43 AMP + 39 H+ + 6 L-Glutamyl-tRNA-Glu  (cytosol)

23. Protein biosynthesis (protein_rxn)
   0.5 L-Alanine + 0.25 L-Arginine + 0.5 L-Asparagine + 0.5 L-Aspartate + 0.05 L-Cysteine + 0.25 L-Glutamine + 0.5 L-Glutamate + 0.5 Glycine + 0.05 L-Histidine + 0.5 L-Isoleucine + 0.5 L-Leucine + 0.5 L-Lysine + 0.25 L-Methionine + 0.5 L-Phenylalanine + 0.25 L-Proline + 0.5 L-Serine + 0.5 L-Threonine + 0.05 L-Tryptophan + 0.25 L-Tyrosine + 0.5 L-Valine + H2O + 20 ATP => Protein biosynthesis + 20 ADP + 20 Phosphate  (cytosol)

24. Biomass Reaction (biomass_GmNeg)
   0.4 Protein biosynthesis + 0.15 RNA transcription + 0.05 DNA replication + 0.05 Lipid + 0.2 Cofactor Pool + 20 H2O + 20 ATP => Biomass + 20 ADP + 20 Phosphate  (cytosol)

25. aminopeptidase (met-ala) (rxn30247_c)
   L-met-L-ala + H2O <=> L-Alanine + L-Methionine  (cytosol)

26. Aminotransferase (rxn11347_c)
   L-Methionine + 3MOP <=> 4-methylthio 2-oxobutyrate + L-Isoleucine  (cytosol)

27. Valine:(S)-3-methyl-2-oxopentanoate aminotransferase (rxn01577_c), EC 2.6.1.32
   3MOP + L-Valine <=> 3-Methyl-2-oxobutanoate + L-Isoleucine  (cytosol)

28. Aminotransferase (rxn11204_c)
   L-Tryptophan + 4-methylthio 2-oxobutyrate => L-Methionine + p-hydroxyphenylpyruvate  (cytosol)

29. Acetaldehyde oxime hydro-lyase (rxn02030_c), EC 4.99.1.5
   Aldoxime <=> R-CN + H2O  (cytosol)
   Genes: noh:G5V57_16060

30. Dihydrolipoamide Dehydrogenase (rxn38078_c), EC 1.8.1.4
   Dihydrolipoamide + NAD <=> NADH + H+ + Lipoamide  (cytosol)
   Genes: smf:Smon_1215

31. PYRUVATEDECARB-RXN (rxn38276_c), EC 1.2.4.1
   Lipoamide + Pyruvate + H+ => S-Acetyldihydrolipoamide + CO2  (cytosol)
   Genes: smf:Smon_1217 or smf:Smon_1218

32. Dolichyl-Diphosphooligosaccharide:Protein-L-Asparagine Oligopolysaccharidotransferase (rxn06620_c), EC 2.4.1.119, 2.4.99.18
   Protein asparagine + Oligosaccharide-PP-Dol <=> Glycoprotein with the oligosaccharide chain attached by N-glycosyl linkage to protein L-asparagine + Dolichyl diphosphate  (cytosol)
   Genes: taa:NMY3_00408 or ndv:NDEV_0103

33. Cyanoglycoside glucohydrolase (rxn32425_c), EC 3.2.1.21
   Cyanoglycoside + H2O <=> Cyanohydrin + D-Glucose  (cytosol)
   Genes: noa:BKM31_32915

34. 2-dehydro-L-idonate:NADP+ 5-oxidoreductase (rxn15833_c), EC 1.1.1.274
   2-Dehydro-D-galactonate + NADP <=> 2,5-diketo-D-gluconate + NADPH + H+  (cytosol)
   Genes: leif:HF024_02700

35. Pled (rxn26310_c), EC 2.7.7.65
   2 GTP <=> cdiGMP + 2 PPi + 2 H+  (cytosol)
   Genes: sur:STAUR_4495 or nap:C3L23_05350

36. 3'(2'),5'-BISPHOSPHATE-NUCLEOTIDASE-RXN (rxn32810_c), EC 3.1.3.7
   H2O + Adenosine 3-5-bisphosphate => Phosphate + AMP  (cytosol)
   Genes: dat:HRM2_10850 or brm:Bmur_0318 or smf:Smon_0983

37. Starch Synthase (rxn31314_c), EC 2.4.1.21
   ADPglucose <=> ADP + Amylose  (cytosol)
   Genes: smf:Smon_0781

38. 1,4-alpha-glucan branching enzyme / starch branching enzyme class II (SBE2-1) (rxn31229_c), EC 2.4.1.18
   2 Amylose <=> Starch  (cytosol)
   Genes: smf:Smon_0294

39. [matodextrin has been excluded, C unbalanced]beta-amylase (BMY1) / 1,4-alpha-D-glucan maltohydrolase (rxn34305_c), EC 3.2.1.2
   H2O + Starch <=> Maltose  (cytosol)
   Genes: smf:Smon_1393 or smf:Smon_1342

40. Alpha-Amylase, Amy3, Putative / 1,4-Alpha-D-Glucan Glucanohydrolase, Putative (rxn31228_c), EC 3.2.1.1
   Starch <=> Dextrin  (cytosol)
   Genes: smf:Smon_1342

41. ADP Glucose Pyrophosphorylase (rxn33894_c), EC 2.7.7.27
   50 ATP + 50 Glucose-1-phosphate <=> 50 ADP + 50 PPi + Starch  (cytosol)

42. R05511_c (rxn31706_c), EC 3.1.1.45
   cis-2-Chlorodienelactone + H2O => 2-Chloromaleylacetate + ADP  (cytosol)
   Genes: bop:AXW83_24190

43. Atp:L-Selenomethione S-Adenosyltransferase (rxn03264_c), EC 2.5.1.6
   H2O + ATP + Selenomethionine <=> Se-Adenosylselenomethionine + Phosphate + PPi + H+  (cytosol)
   Genes: smf:Smon_0415

44. 6-Phospho-Beta-D-Glucosyl-(1->4)-D-Glucose 6-Phosphoglucohydrolase (rxn15078_c), EC 3.2.1.86
   cellobiose 6-phoshate + H2O <=> beta-D-Glucose + beta-D-Glucose 6-phosphate  (cytosol)
   Genes: smf:Smon_1352 or smf:Smon_0202

45. Monocarboxylic acid amide amidohydrolase (rxn06522_c), EC 3.5.1.4
   Monocarboxylic acid amide + H2O <=> NH3 + Carboxylic acid  (cytosol)
   Genes: lagg:B0E33_10030 or smf:Smon_0612

46. Atp R Mevalonate 5 Phosphotransferase (rxn31430_c)
   2 Mevalonic acid + 9 ATP => 9 ADP + 11 H+ + 9 5-phosphomevalonate  (cytosol)
   Genes: smf:Smon_1124

47. Hydrogen-sulfide:ferredoxin oxidoreductase (rxn35488_c), EC 1.8.7.1
   7 H+ + Selenite + 6 Reducedferredoxin <=> 3 H2O + Selenide + 6 Oxidizedferredoxin  (cytosol)
   Genes: pmx:PERMA_0517

48. RXN-11040 (rxn28171_c)
   Selenide <=> Selenocysteine  (cytosol)

49. L Glutamate Ferredoxin Oxidoreductase Transaminating (rxn31383_c)
   10 2-Oxoglutarate + 10 L-Glutamine + 20 H+ + 7 Reducedferredoxin <=> 20 L-Glutamate + 7 Oxidizedferredoxin  (cytosol)

50. Glutamate-Ammonia Lyase (rxn33952_c), EC 6.3.1.2
   ATP + NH3 + L-Glutamate => ADP + Phosphate + H+ + Glutamine  (cytosol)

51. Imidazole Glycerol Phosphate Synthase (rxn33998_c), EC 2.4.2.-, 4.2.1.19
   Glutamine + phosphoribulosylformimino-AICAR-phosphate => H2O + L-Glutamate + H+ + imidazole acetol-phosphate + AICAR  (cytosol)

52. rxn40941_c, EC 6.3.2.18
   Histamine + ATP + L-Glutamate => ADP + Phosphate + H+  (cytosol)

53. rxn47701_c
   ATP + L-Glutamate + ACP <=> PPi + AMP  (cytosol)

54. Imidazoleglycerol-phosphate dehydratase (rxn30136_c)
   episterol ester, yeast-specific <=> imidazole acetol-phosphate + H2O  (cytosol)

55. CTP,CTP,ATP:tRNA cytidylyl,cytidylyl,adenylyltransferase (rxn16219_c), EC 2.7.7.72
   tRNA precursor + ATP + 2 CTP <=> tRNA with a 3' CCA end + 3 PPi  (cytosol)
   Genes: smf:Smon_0852

56. ATP:tRNA adenylyltransferase (rxn16223_c), EC 2.7.7.72
   tRNA with a 3' CC + ATP <=> PPi + H+ + tRNA with a 3' CCA end  (cytosol)
   Genes: smf:Smon_0852

57. CTP:tRNA cytidylyltransferase (rxn16220_c), EC 2.7.7.72
   CTP + tRNA precursor <=> tRNA with a 3' cytidine + PPi  (cytosol)
   Genes: smf:Smon_0852

58. CTP:tRNA cytidylyltransferase (rxn16221_c), EC 2.7.7.72
   CTP + tRNA with a 3' cytidine <=> tRNA with a 3' CC + PPi + H+  (cytosol)
   Genes: smf:Smon_0852

59. Phospholipase A2 (phosphatidylglycerol, n-C18:0) (periplasm) (rxn09163_c), EC 3.1.1.4
   Phosphatidylglycerol dioctadecanoyl + H2O <=> ocdca + 1-Acyl-sn-glycero-3-phosphoglycerol octadecanoyl + H+  (cytosol)

60. Lysophospholipase L1 (2-acylglycerophosphoglycerol, n-C18:0) (periplasm) (rxn08815_c), EC 3.1.1.5
   1-Acyl-sn-glycero-3-phosphoglycerol octadecanoyl + H2O <=> Glycerophosphoglycerol + H+ + ocdca  (cytosol)

61. Episterol Ester Hydrolase, Yeast-Specific (Extracellular) (rxn39075_c)
   H2O + 0.01 episterol ester, yeast-specific <=> 0.01 hexacosanoate + H+ + 0.02 Palmitate + 0.03 ocdca + 0.015 Myristic acid + 0.01 Episterol + 0.655 hexadecenoate + 0.27 octadecenoate  (cytosol)

62. (16:1) Desaturase (rxn33900_c), EC 1.14.99.-
   NADH + O2 + H+ + Palmitate <=> 2 H2O + NAD + hexadecenoate  (cytosol)

63. fatty acid synthase (n-C16:1) (rxn10665_c)
   3 NADPH + O2 + 4 H+ + Malonyl-CoA + Myristic acid <=> hexadecenoate + 3 H2O + 3 NADP + CoA + CO2  (cytosol)

64. rxn45209_c
   ATP + ocdca + ACP <=> PPi + AMP  (cytosol)

65. Lysophospholipase L1 (2-acylglycerophosphotidate, n-C14:0) (periplasm) (rxn08797_c), EC 3.1.1.5
   H2O + 1-tetradecanoyl-sn-glycerol 3-phosphate <=> H+ + Glycerol-3-phosphate + Myristic acid  (cytosol)

66. acyl-ACP:sn-glycerol-3-phosphate 1-O-acyltransferase (rxn14401_c), EC 2.3.1.15
   Acyl-[acyl-carrier protein] + Glycerol-3-phosphate <=> 1-Acyl-sn-glycerol 3-phosphate + ACP  (cytosol)
   Genes: smf:Smon_0575

67. fatty-acyl-ACP synthase (n-C16:1ACP), mitochondrial (rxn09430_c)
   Myristoyl-ACP + Malonyl-acyl-carrierprotein- + 3 NADPH + O2 + 2 H+ <=> Hexadecenoyl-ACP + 3 H2O + 3 NADP + CO2 + ACP  (cytosol)

68. fatty-acyl-ACP synthase (n-C16:0ACP), mitochondrial (rxn09432_c)
   2 NADPH + H+ + Myristoyl-ACP + Malonyl-acyl-carrierprotein- <=> Palmitoyl-ACP + H2O + 2 NADP + CO2 + ACP  (cytosol)

69. Phosphatidic acid synthase (Ecoli) (rxn10109_c)
   Octadecenoyl-ACP + 0.1 Tetradecenoyl-ACP + Glycerol-3-phosphate + 0.04 Myristoyl-ACP + 0.14 Hexadecenoyl-ACP + 0.72 Palmitoyl-ACP <=> 1,2-diacyl-sn-glycerol 3-phosphate + 2 ACP  (cytosol)

70. glycoprotein-phosphatidylinositol phosphatidohydrolase (rxn07123_c), EC 3.1.4.50
   H2O <=> 1,2-diacyl-sn-glycerol 3-phosphate  (cytosol)

71. rxn11303 (rxn11303_c)
   12 NADPH + 12 H+ + 6 Malonyl-acyl-carrierprotein- + Acyl-[acyl-carrier protein] <=> 6 H2O + 12 NADP + 6 CO2 + Myristoyl-ACP + 6 ACP  (cytosol)

72. Myristoyl-[acyl-carrier protein] synthase (rxn13850_c)
   NADH + 2 H+ + Tetradecenoyl-ACP <=> NAD + Myristoyl-ACP  (cytosol)

73. 1-tetradecanoyl-sn-glycerol 3-phosphate O-acyltransferase (n-C14:0) (rxn08084_c), EC 2.3.1.51
   1-tetradecanoyl-sn-glycerol 3-phosphate + H+ + Myristoyl-ACP <=> 1,2-ditetradecanoyl-sn-glycerol 3-phosphate + ACP  (cytosol)

74. rxn43204_c
   ATP + L-Threonine + ACP <=> PPi + AMP  (cytosol)

75. Fatty acid biosynthesis (n-C18:1) (rxn10101_c)
   15 NADPH + 14 H+ + Acetoacetyl-ACP + 7 Malonyl-acyl-carrierprotein- <=> 8 H2O + 15 NADP + 7 CO2 + 7 ACP + Octadecenoyl-ACP  (cytosol)

76. Fatty acid biosynthesis (n-C14:0) (rxn10097_c)
   12 NADPH + 12 H+ + Acetoacetyl-ACP + 5 Malonyl-acyl-carrierprotein- <=> 6 H2O + 12 NADP + 5 CO2 + Myristoyl-ACP + 5 ACP  (cytosol)

77. diacylglycerol kinase (n-C14:0) (rxn08295_c), EC 2.7.1.107
   ATP + 1,2-Diacyl-sn-glycerol ditetradecanoyl <=> 1,2-ditetradecanoyl-sn-glycerol 3-phosphate + ADP  (cytosol)

78. CDP-Diacylglycerol pyrophostatase (n-C14:0) (rxn08200_c), EC 3.6.1.26
   CDP-1,2-ditetradecanoylglycerol + H2O <=> CMP + H+ + 1,2-ditetradecanoyl-sn-glycerol 3-phosphate  (cytosol)

79. Phosphatidylglycerol synthase (n-C14:0) (rxn09109_c), EC 2.7.8.5
   CDP-1,2-ditetradecanoylglycerol + Glycerol-3-phosphate <=> CMP + Phosphatidylglycerophosphate ditetradecanoyl  (cytosol)

80. Lipid composition (lipid_rxn)
   0.005 Phosphatidylglycerophosphate ditetradecanoyl + 0.005 Phosphatidylglycerophosphate dihexadecanoyl + 0.005 Diglucosyl-1,2 dipalmitoylglycerol + 0.005 Monoglucosyl-1,2 dipalmitoylglycerol + 0.005 Phosphatidylglycerol dioctadecanoyl + 0.005 Diglucosyl-1,2 dimyristoylglycerol + 0.005 Monoglucosyl-1,2 dimyristoylglycerol => Lipid  (cytosol)

81. Phosphatidylglycerol synthase (n-C16:0) (rxn09111_c), EC 2.7.8.5
   Glycerol-3-phosphate + CDP-1,2-dihexadecanoylglycerol <=> CMP + Phosphatidylglycerophosphate dihexadecanoyl  (cytosol)

82. b-ketoacyl synthetase (n-C18:1) (rxn10030_c)
   8 Malonyl-CoA + 15 NADPH + Acetyl-CoA + 22 H+ <=> octadecenoate + 7 H2O + 15 NADP + 9 CoA + 8 CO2  (cytosol)

83. rxn40611_c, EC 1.14.11.48
   O2 + 2-Oxoglutarate + XAN => CO2 + Succinate + Urate  (cytosol)

84. para-aminobenzoate synthetase component II (rxn11258_c)
   Chorismate + L-Glutamine => ABEE + Pyruvate + L-Glutamate + H+  (cytosol)

85. Cofactor Pool (cofactor_rxn)
   0.005 BIOT + 0.005 PAN + 0.005 Pyridoxol + 0.005 Folate + 0.005 Nicotinamide + 0.005 ABEE + 0.005 Riboflavin + 0.005 Thiamin + 0.005 Co2+ + 0.005 Mn2+ + 0.005 Mg + 0.005 Na+ + 0.005 Ca2+ + 0.005 Fe2+ + 0.005 K+ + 0.005 Cl- + 0.005 Acetyl-CoA + 0.0005 CoA + 0.0005 FAD + 0.005 NAD + 0.005 NADH + 0.005 NADP + 0.005 NADPH + 0.005 ATP + 0.005 ADP + 0.5 Phosphate + 0.005 PPi + 0.005 GTP + 0.005 GDP => Cofactor Pool  (cytosol)

86. DNA replication (dna_rxn)
   dATP + 0.5 dCTP + TTP + 0.5 dGTP + 4 ATP + H2O => DNA replication + 4 ADP + 4 Phosphate + PPi  (cytosol)

87. myristoyl-UDP-glucosyltransferase (monoglucosyl) (rxn10281_c)
   1,2-Diacyl-sn-glycerol ditetradecanoyl + UDP-glucose <=> Monoglucosyl-1,2 dimyristoylglycerol + UDP  (cytosol)

88. myristoyl-UDP-glucosyltransferase (diglucosyl) (rxn10272_c)
   UDP-glucose + Monoglucosyl-1,2 dimyristoylglycerol <=> Diglucosyl-1,2 dimyristoylglycerol + UDP  (cytosol)

89. rxn12071 (rxn12071_c)
   Cadaverine <=> Lupanine  (cytosol)

90. ATP:Sedoheptulose 7-phosphate 1-phosphotransferase (rxn31658_c), EC 2.7.1.11
   ATP + Sedoheptulose7-phosphate => 3 ADP + Sedoheptulose 1,7-bisphosphate  (cytosol)

91. CTP:Sedoheptulose 7-phosphate 1-phosphotransferase (rxn01346_c), EC 2.7.1.11
   CTP + Sedoheptulose7-phosphate <=> H+ + CDP + Sedoheptulose 1,7-bisphosphate  (cytosol)

92. pyridoxine 5'-phosphate oxidase (anaerboic (rxn09071_c)
   NAD + Pyridoxine phosphate <=> NADH + Pyridoxal phosphate + H+  (cytosol)

93. rxn06999 (rxn06999_c), EC 2.7.-.-
   Phosphatidylethanolamine <=> 1,2-Diacyl-sn-glycerol  (cytosol)

94. Pyridoxal 5'-Phosphate Synthase (Glutamine Hydrolyzing) (rxn23024_c), EC 4.3.3.6
   NH3 + ribose-5-phosphate + Glyceraldehyde3-phosphate => 4 H2O + Phosphate + Pyridoxal phosphate + H+  (cytosol)

95. CDP diacylglycerol inositon 3-phosphatidyltransferase (rxn10737_c)
   L-Inositol + CDP-1,2-dihexadecanoylglycerol <=> CMP + H+ + 1-Phosphatidyl-myo-inositol  (cytosol)

96. phospholipase C (rxn10633_c)
   H2O + 1-Phosphatidyl-myo-inositol <=> H+ + Inositol 1-phosphate + 1,2-Diacyl-sn-glycerol dihexadecanoyl  (cytosol)

97. palmitoyl-UDP-glucosyltransferase (monoglucosyl) (rxn10280_c)
   1,2-Diacyl-sn-glycerol dihexadecanoyl + UDP-glucose <=> UDP + Monoglucosyl-1,2 dipalmitoylglycerol  (cytosol)

98. palmitoyl-UDP-glucosyltransferase (diglucosyl) (rxn10271_c)
   UDP-glucose + Monoglucosyl-1,2 dipalmitoylglycerol <=> UDP + Diglucosyl-1,2 dipalmitoylglycerol  (cytosol)

99. Minor Teichoic Acid Synthesis (N=30) (rxn05263_c)
   30 UDP-N-acetyl-D-galactosamine + 30 H2O + 30 UDP-glucose <=> tcam + 30 UDP + 60 H+ + 30 UMP  (cytosol)

100. TECA4S (rxn10197_c)
   H2O + 30 UDP-glucose + 30 UDP-N-acetyl-D-galactosamine <=> 30 UDP + 30 H+ + 30 UMP + tcam  (cytosol)

101. Glycerophosphodiester phosphodiesterase GDE1 (rxn30131_c)
   H2O => Glycerol-3-phosphate + Choline  (cytosol)

102. Choline:oxygen 1-oxidoreductase (rxn00032_c), EC 1.1.3.17
   2 Choline + O2 => 2 Betaine aldehyde + 2 H2O  (cytosol)

103. acyl-CoA:malonyl-CoA C-acyltransferase (decarboxylating, oxoacyl- (rxn05017_c), EC 2.3.1.161
   Dihydromonacolin L => 11 NADPH + S-Adenosyl-L-methionine + Acetyl-CoA + 10 H+ + 8 Malonyl-CoA  (cytosol)

104. S-adenosyl-L-methionine:rRNA (guanine-N2-)-methyltransferase (rxn07214_c), EC 2.1.1.171, 2.1.1.172, 2.1.1.173
   rRNA + S-Adenosyl-L-methionine <=> rRNA containing N2-methylguanine + S-Adenosyl-homocysteine  (cytosol)
   Genes: aaxa:NCTC10138_00556 or smf:Smon_0618 or smf:Smon_0957 or ctx:Clo1313_0981 or fnu:FN0907

105. S-Adenosyl-L-methionine:tRNA (guanine-N1-)-methyltransferase (rxn11548_c)
   tRNA guanine + S-Adenosyl-L-methionine <=> tRNA containing N1-methylguanine + S-Adenosyl-homocysteine + H+  (cytosol)
   Genes: gtl:EP073_12140 or smf:Smon_0847

106. precorrin-6Y C5,15-methyltransferase (decarboxylating) (rxn04051_c), EC 2.1.1.132
   Cobalt-precorrin 6B + 2 S-Adenosyl-L-methionine <=> Cobalt-precorrin 8 + CO2 + 2 S-Adenosyl-homocysteine + H+  (cytosol)
   Genes: ful:C4N20_15065

107. Glycine/Sarcosine/Dimethylglycine N-Methyltransferase (rxn23650_c), EC 2.1.1.162
   3 S-Adenosyl-L-methionine + Glycine <=> 3 S-Adenosyl-homocysteine + 3 H+ + BET  (cytosol)

108. biotin-synthase--ala-L-producing (rxn13428_c)
   Dethiobiotin + 2 S-Adenosyl-L-methionine + L-Cysteine => BIOT + L-Alanine + 2 L-Methionine + 2 Deoxyadenosine  (cytosol)

109. Fatty acid oxidation (tetradecanoate) (rxn10105_c)
   6 FADH2 + 6 NADH + PPi + AMP + 7 Acetyl-CoA + 7 H+ => Myristic acid + 6 H2O + ATP + 6 NAD + 7 CoA + 6 FAD  (cytosol)

110. b-ketoacyl synthetase (n-C14:0) (rxn05744_c)
   12 NADPH + Acetyl-CoA + 17 H+ + 6 Malonyl-CoA => 5 H2O + 12 NADP + 7 CoA + 6 CO2 + Myristic acid  (cytosol)

111. RNA transcription (rna_rxn)
   0.5 CTP + 0.5 UTP + 2 ATP + 0.5 GTP + H2O => RNA transcription + 2 ADP + 2 Phosphate + PPi  (cytosol)

112. R02818 (rxn15366_c)
   L-Cysteine => L-Serine  (cytosol)

113. L-serine:tRNASec ligase (AMP-forming) (rxn31730_c), EC 6.1.1.11
   L-Serine + tRNA(Sec) + ATP <=> L-Seryl-tRNA(Sec) + 2 ADP + PPi + AMP  (cytosol)
   Genes: smf:Smon_0022

114. Phosphatidylserine Synthase, Yeast-Specific (rxn05281_c)
   L-Serine + 0.01 CDP-diacylglycerol <=> CMP + H+ + 0.01 ps_BS  (cytosol)

115. rxn40643_c, EC 1.14.14.47
   4 O2 + 2 L-Arginine + 4 H+ + 3 Reduced-flavodoxins <=> 4 H2O + 2 Citrulline + 2 NO + 3 Oxidized-flavodoxins  (cytosol)